One subsystem of Helicobacter pylori 26695_GCF_000307795.1.seed (wupeng1998/PEAR), a genome-scale metabolic model of Helicobacter pylori 26695: 10 reactions and 5 genes.
The model file names no subsystems; reactions are grouped by the subsystem or pathway that their identifiers have in BiGG, VMH, KEGG or MetaCyc, so a group may be only a fragment of its pathway.

- 2 S-Adenosyl-L-methionine + L-Cysteine + Dethiobiotin => L-Alanine + 2 L-Methionine + BIOT + 2 5'-Deoxyadenosine in the cytosol. biotin synthase (EC 2.8.1.6), encoded by WP_001155649.1.
- S-Adenosyl-L-methionine + Malonyl-acyl-carrierprotein- => S-Adenosyl-homocysteine + Malonyl-acp-methyl-ester in the cytosol. rxn41452_c0 (EC 2.1.1.197), no gene assigned.
- Malonyl-acyl-carrierprotein- + Malonyl-acp-methyl-ester <=> CO2 + ACP + 3-Ketoglutaryl-ACP-methyl-ester in the cytosol. 3-oxo-glutaryl-[acp] methyl ester synthase, encoded by WP_001252848.1.
- NADPH + H+ + 3-Ketoglutaryl-ACP-methyl-ester <=> NADP + 3-Hydroxyglutaryl-ACP-methyl-ester in the cytosol. 3-oxo-glutaryl-[acp] methyl ester reductase (EC 1.1.1.100), encoded by WP_001160833.1.
- 3-Hydroxyglutaryl-ACP-methyl-ester => H2O + Enoylglutaryl-ACP-methyl-esters in the cytosol. RXN-11477 (EC 4.2.1.59), encoded by WP_000438056.1.
- NADPH + H+ + Enoylglutaryl-ACP-methyl-esters <=> NADP + Glutaryl-ACP-methyl-esters in the cytosol. RXN-11478 (EC 1.3.1.10), encoded by WP_000506216.1.
- Malonyl-acyl-carrierprotein- + Glutaryl-ACP-methyl-esters => CO2 + ACP + 3-Ketopimeloyl-ACP-methyl-esters in the cytosol. RXN-11479 (EC 2.3.1.41), no gene assigned.
- NADPH + H+ + 3-Ketopimeloyl-ACP-methyl-esters <=> NADP + 3-hydroxypimeloyl-ACP-methyl-esters in the cytosol. 3-oxo-pimeloyl-[acp] methyl ester reductase (EC 1.1.1.100), encoded by WP_001160833.1.
- 3-hydroxypimeloyl-ACP-methyl-esters => H2O + Enoylpimeloyl-ACP-methyl-esters in the cytosol. RXN-11481 (EC 4.2.1.59), encoded by WP_000438056.1.
- NADPH + H+ + Enoylpimeloyl-ACP-methyl-esters <=> NADP + O-[S-(6-methoxycarbonylhexanoyl)pantetheine-4'-phosphoryl]-L-serine(1-) residue in the cytosol. RXN-11482 (EC 1.3.1.10), encoded by WP_000506216.1.

Subsystem: biotin biosynthesis I